One subsystem of Lactobacillus salivarius strain KLW009 (Tjmoutinho/Lactobacillus), a genome-scale metabolic model of Ligilactobacillus salivarius: 6 reactions and 6 genes.
The model file names no subsystems; reactions are grouped by the subsystem or pathway that their identifiers have in BiGG, VMH, KEGG or MetaCyc, so a group may be only a fragment of its pathway.

1. ATP:alpha-D-glucose-1-phosphate adenylyltransferase, EC 2.7.7.27
   ATP + Glucose-1-phosphate ⇌ PPi + ADPglucose  (cytosol)
   Genes: 1624__SBML_DOTcSBML_DOT__peg_._1368 and 1624__SBML_DOTcSBML_DOT__peg_._1369

2. alpha,alpha-Trehalose:orthophosphate beta-D-glucosyltransferase, EC 2.4.1.64
   Phosphate + TRHL ⇌ D-Glucose + beta-D-Glucose 1-phosphate  (cytosol)
   Genes: 1624__SBML_DOTcSBML_DOT__peg_._1356

3. Maltose:phosphate 1-beta-D-glucosyltransferase, EC 2.4.1.8
   Phosphate + Maltose ⇌ D-Glucose + beta-D-Glucose 1-phosphate  (cytosol)
   Genes: 1624__SBML_DOTcSBML_DOT__peg_._1356

4. alpha,alpha-Trehalose-6-phosphate phosphoglucohydrolase, EC 3.2.1.122, 3.2.1.93
   H2O + Trehalose 6-phosphate ⇌ D-Glucose + D-glucose-6-phosphate  (cytosol)
   Genes: 1624__SBML_DOTcSBML_DOT__peg_._1818

5. beta-D-Glucose 1-phosphate 1,6-phosphomutase, EC 5.4.2.6
   beta-D-Glucose 1-phosphate ⇌ beta-D-Glucose 6-phosphate  (cytosol)
   Genes: 1624__SBML_DOTcSBML_DOT__peg_._1355 or 1624__SBML_DOTcSBML_DOT__peg_._1355

6. 3-phospho-D-glyceroyl-phosphate:alpha-D-glucose-1-phosphate 6-phosphotransferase, EC 2.7.1.106
   H+ + Glucose-1-phosphate + 1,3-Bisphospho-D-glycerate ⇌ 3-Phosphoglycerate + alpha-D-glucose-1,6-biphosphate  (cytosol)
   Genes: 1624__SBML_DOTcSBML_DOT__peg_._1606

Subsystem: Starch and sucrose metabolism